One subsystem of bin32.mdl (vicru93/Community-scale-metabolic-modelling-in-AD), a genome-scale metabolic model of an organism or community that the file does not name: 14 reactions and 15 genes.
The model file names no subsystems; reactions are grouped by the subsystem or pathway that their identifiers have in BiGG, VMH, KEGG or MetaCyc, so a group may be only a fragment of its pathway.

1. L-aspartate-4-semialdehyde hydro-lyase [adding pyruvate and cyclizing; (2S,4S)-4-hydroxy-2,3,4,5-tetrahydrodipicolinate-forming], EC 4.3.3.7
   Pyruvate + L-Aspartate4-semialdehyde => H2O + H+ + (2S,4S)-4-Hydroxy-2,3,4,5-tetrahydrodipicolinate  (cytosol)
   Genes: bin32_IDBA_re-assembly_contigs.fa_assembly.RAST.CDS.419_mRNA and bin32_IDBA_re-assembly_contigs.fa_assembly.RAST.CDS.419

2. 2,3,4,5-tetrahydrodipicolinate:NADP+ 4-oxidoreductase
   H2O + NADP + tetrahydrodipicolinate <=> NADPH + H+ + (2S,4S)-4-Hydroxy-2,3,4,5-tetrahydrodipicolinate  (cytosol)
   Genes: bin32_IDBA_re-assembly_contigs.fa_assembly.RAST.CDS.696_mRNA and bin32_IDBA_re-assembly_contigs.fa_assembly.RAST.CDS.696

3. 2,3,4,5-tetrahydrodipicolinate:NAD+ 4-oxidoreductase, EC 1.17.1.8
   H2O + NAD + tetrahydrodipicolinate <=> NADH + H+ + (2S,4S)-4-Hydroxy-2,3,4,5-tetrahydrodipicolinate  (cytosol)
   Genes: bin32_IDBA_re-assembly_contigs.fa_assembly.RAST.CDS.696_mRNA and bin32_IDBA_re-assembly_contigs.fa_assembly.RAST.CDS.696

4. LL-2,6-Diaminoheptanedioate 2-epimerase, EC 5.1.1.7
   LL-2,6-Diaminopimelate <=> meso-2,6-Diaminopimelate  (cytosol)
   Genes: bin32_IDBA_re-assembly_contigs.fa_assembly.RAST.CDS.1007 and bin32_IDBA_re-assembly_contigs.fa_assembly.RAST.CDS.1007_mRNA

5. meso-2,6-diaminoheptanedioate:NADP+ oxidoreductase (deaminating), EC 1.4.1.16
   H2O + NADP + meso-2,6-Diaminopimelate <=> NADPH + NH3 + H+ + L-2-Amino-6-oxopimelate  (cytosol)
   Genes: bin32_IDBA_re-assembly_contigs.fa_assembly.RAST.CDS.577 and bin32_IDBA_re-assembly_contigs.fa_assembly.RAST.CDS.577_mRNA

6. rxn03012, EC 3.5.99.-
   L-2-Amino-6-oxopimelate => H2O + H+ + tetrahydrodipicolinate  (cytosol)

7. 2,3,4,5-Tetrahydrodipicolinate:NADP+ oxidoreductase, EC 1.3.1.26
   NADP + tetrahydrodipicolinate <=> NADPH + H+ + Dihydrodipicolinate  (cytosol)
   Genes: bin32_IDBA_re-assembly_contigs.fa_assembly.RAST.CDS.696_mRNA and bin32_IDBA_re-assembly_contigs.fa_assembly.RAST.CDS.696

8. Acetyl-CoA:L-2,3,4,5-tetrahydrodipicolinate N2-acetyltransferase, EC 2.3.1.89
   H2O + Acetyl-CoA + tetrahydrodipicolinate => CoA + L-2-Acetamido-6-oxopimelate  (cytosol)

9. Acetyl-L,L-diaminopimelate aminotransferase, EC 2.6.1.-
   L-2-Acetamido-6-oxopimelate + L-Glutamate => N-acetyl-LL-2,6-diaminopimelate + 2-Oxoglutarate  (cytosol)

10. LL-2,6-diaminoheptanedioate:2-oxoglutarate aminotransferase, EC 2.6.1.83
   2-Oxoglutarate + LL-2,6-Diaminopimelate => H2O + L-Glutamate + H+ + tetrahydrodipicolinate  (cytosol)
   Genes: bin32_IDBA_re-assembly_contigs.fa_assembly.RAST.CDS.1008_mRNA and bin32_IDBA_re-assembly_contigs.fa_assembly.RAST.CDS.1008

11. N6-Acetyl-LL-2,6-diaminoheptanedioate amidohydrolase, EC 3.5.1.47
   H2O + N-acetyl-LL-2,6-diaminopimelate => Acetate + LL-2,6-Diaminopimelate  (cytosol)

12. meso-2,6-diaminoheptanedioate carboxy-lyase (L-lysine-forming), EC 4.1.1.20
   H+ + meso-2,6-Diaminopimelate => CO2 + L-Lysine  (cytosol)
   Genes: bin32_IDBA_re-assembly_contigs.fa_assembly.RAST.CDS.1070_mRNA and bin32_IDBA_re-assembly_contigs.fa_assembly.RAST.CDS.1070

13. UDP-N-acetylmuramoyl-L-alanyl-D-glutamate:(L)-meso-2,6-diaminoheptanedioate gamma-ligase (ADP-forming), EC 6.3.2.13
   ATP + meso-2,6-Diaminopimelate + UDP-N-acetylmuramoyl-L-alanyl-D-glutamate => ADP + Phosphate + H+ + UDP-N-acetylmuramoyl-L-alanyl-D-gamma-glutamyl-meso-2-6-diaminopimelate  (cytosol)

14. UDP-N-acetylmuramoyl-L-alanyl-D-glutamyl-meso-2,6-diaminoheptanedioate:D-alanyl-D-alanine ligase(ADP-forming), EC 6.3.2.10, 6.3.2.15
   ATP + Ala-Ala + UDP-N-acetylmuramoyl-L-alanyl-D-gamma-glutamyl-meso-2-6-diaminopimelate => ADP + Phosphate + H+ + UDP-N-acetylmuramoyl-L-alanyl-D-glutamyl-6-carboxy-L-lysyl-D-alanyl- D-alanine  (cytosol)
   Genes: bin32_IDBA_re-assembly_contigs.fa_assembly.RAST.CDS.928 and bin32_IDBA_re-assembly_contigs.fa_assembly.RAST.CDS.645 and bin32_IDBA_re-assembly_contigs.fa_assembly.RAST.CDS.645_mRNA

Genes: bin32_IDBA_re-assembly_contigs.fa_assembly.RAST.CDS.1007, bin32_IDBA_re-assembly_contigs.fa_assembly.RAST.CDS.1007_mRNA, bin32_IDBA_re-assembly_contigs.fa_assembly.RAST.CDS.577, bin32_IDBA_re-assembly_contigs.fa_assembly.RAST.CDS.577_mRNA, bin32_IDBA_re-assembly_contigs.fa_assembly.RAST.CDS.1070_mRNA, bin32_IDBA_re-assembly_contigs.fa_assembly.RAST.CDS.1070, bin32_IDBA_re-assembly_contigs.fa_assembly.RAST.CDS.1008_mRNA, bin32_IDBA_re-assembly_contigs.fa_assembly.RAST.CDS.1008, bin32_IDBA_re-assembly_contigs.fa_assembly.RAST.CDS.928, bin32_IDBA_re-assembly_contigs.fa_assembly.RAST.CDS.645, bin32_IDBA_re-assembly_contigs.fa_assembly.RAST.CDS.645_mRNA, bin32_IDBA_re-assembly_contigs.fa_assembly.RAST.CDS.696_mRNA, bin32_IDBA_re-assembly_contigs.fa_assembly.RAST.CDS.696, bin32_IDBA_re-assembly_contigs.fa_assembly.RAST.CDS.419_mRNA, bin32_IDBA_re-assembly_contigs.fa_assembly.RAST.CDS.419

Subsystem: Lysine biosynthesis